Phospholipid Biosynthesis CL(17:0/16:1(9Z)/14:0/14:0) (SMP0001977, PW001963)

Organism: Escherichia coli
Category: Metabolic

Steps
1. Cytidine triphosphate + Hydrogen Ion + DG(17:0/16:1(9Z)/0:0) => CDP-DG(17:0/16:1(9Z)) + Pyrophosphate; enzyme: Phosphatidate cytidylyltransferase (cdsA)
2. L-Serine + CDP-DG(17:0/16:1(9Z)) => Cytidine monophosphate + PS(17:0/16:1(9Z)) + Hydrogen Ion; enzyme: CDP-diacylglycerol--serine O-phosphatidyltransferase (pssA)
3. PS(17:0/16:1(9Z)) + Hydrogen Ion => PE(17:0/16:1(9Z)) + Carbon dioxide; enzyme: Phosphatidylserine decarboxylase proenzyme (psd)
4. Dihydroxyacetone phosphate + Hydrogen Ion + NADPH => NADP + Glycerol 3-phosphate; enzyme: glycerol-3-phosphate dehydrogenase (aerobic) (gpsA); EC 1.1.1.94
5. Acyl carrier protein (acpP) + Glycerol 3-phosphate => Acyl carrier protein (acpP) + LPA(18:1(9Z)/0:0); enzyme: Glycerol-3-phosphate acyltransferase (plsB)
6. LPA(18:1(9Z)/0:0) + Stearoyl-CoA => Coenzyme A + DG(19:1(9Z)/18:1(9Z)/0:0); enzyme: 1-acyl-sn-glycerol-3-phosphate acyltransferase (plsC)
7. Acyl carrier protein (acpP) + LPA(18:1(9Z)/0:0) => Acyl carrier protein (acpP) + DG(19:1(9Z)/18:1(9Z)/0:0); enzyme: 1-acyl-sn-glycerol-3-phosphate acyltransferase (plsC)
8. Octadecenoyl-CoA (N-C18:1CoA) + Glycerol 3-phosphate => Coenzyme A + LPA(18:1(9Z)/0:0); enzyme: Glycerol-3-phosphate acyltransferase (plsB)
9. 2 PGP(14:0/17:0) + Water => 2 PG(14:0/17:0) + Phosphate; enzyme: phosphatidylglycerophosphatase (pgpB, pgpA)
10. Water + 2 PGP(17:0/14:0) => 2 PG(17:0/14:0) + Phosphate; enzyme: phosphatidylglycerophosphatase (pgpB, pgpA)
11. Water + 2 PGP(14:0/14:0) => 2 PG(14:0/14:0) + Phosphate; enzyme: phosphatidylglycerophosphatase (pgpB, pgpA); EC 3.1.3.27
12. PE(17:0/16:1(9Z)) + PG(14:0/14:0) => Ethanolamine + CL(17:0/16:1(9Z)/14:0/14:0); enzyme: cardiolipin synthase c (clsC)

Linked pathways
glycolysis and pyruvate dehydrogenase (SMP00807)

Proteins
1-acyl-sn-glycerol-3-phosphate acyltransferase (plsC, P26647); Glycerol-3-phosphate dehydrogenase [NAD(P)+] (gpsA, P0A6S7); Phosphatidylglycerophosphatase A (pgpA, P18200); CDP-diacylglycerol--serine O-phosphatidyltransferase (pssA, P23830); Acyl carrier protein (acpP, P0A6A8); Glycerol-3-phosphate acyltransferase (plsB, P0A7A7); cardiolipin synthase c (clsC, P75919); Phosphatidate cytidylyltransferase (cdsA, P0ABG1); Phosphatidylserine decarboxylase proenzyme (psd, P0A8K1); Phosphatidylglycerophosphatase B (pgpB, P0A924)

Metabolites
CDP-DG(17:0/16:1(9Z)); CL(17:0/16:1(9Z)/14:0/14:0); Carbon dioxide; Coenzyme A; Cytidine monophosphate; Cytidine triphosphate; DG(17:0/16:1(9Z)/0:0); DG(19:1(9Z)/18:1(9Z)/0:0); Dihydroxyacetone phosphate; Ethanolamine; Glycerol 3-phosphate; Hydrogen Ion; L-Serine; LPA(18:1(9Z)/0:0); NADP; NADPH; Octadecenoyl-CoA (N-C18:1CoA); PE(17:0/16:1(9Z)); PG(14:0/14:0); PG(14:0/17:0); PG(17:0/14:0); PGP(14:0/14:0); PGP(14:0/17:0); PGP(17:0/14:0); PS(17:0/16:1(9Z)); Phosphate; Pyrophosphate; Stearoyl-CoA; Water

Description
Phospholipids are membrane components in E. coli. The major phospholipids of E. coli are phosphatidylethanolamine, phosphatidylglycerol, and cardiolipin. All phospholipids contain sn-glycerol-3-phosphate esterified with fatty acids at the sn-1 and sn-2 positions. The reaction starts from a glycerone phosphate (dihydroxyacetone phosphate) produced in glycolysis. The glycerone phosphate is transformed into an sn-glycerol 3-phosphate (glycerol 3 phosphate) by NADPH-driven glycerol-3-phosphate dehydrogenase. sn-Glycerol 3-phosphate is transformed to a 1-acyl-sn-glycerol 3-phosphate (lysophosphatidic acid). This can be achieved by an sn-glycerol-3-phosphate acyltransferase that interacts either with a long-chain acyl-CoA or with an acyl-[acp]. The 1-acyl-sn-glycerol 3-phosphate is transformed into a 1,2-diacyl-sn-glycerol 3-phosphate (phosphatidic acid) through a 1-acylglycerol-3-phosphate O-acyltransferase. This compound is then converted into a CPD-diacylglycerol through a CTP phosphatidate cytididyltransferase. CPD-diacylglycerol can be transformed either into an L-1-phosphatidylserine or an L-1-phosphatidylglycerol-phosphate through a phosphatidylserine synthase or a phosphatidylglycerophosphate synthase, respectively. The L-1-phosphatidylserine transforms into L-1-phosphatidylethanolamine through a phosphatidylserine decarboxylase. On the other hand, L-1-phosphatidylglycerol-phosphate gets transformed into an L-1-phosphatidyl-glycerol through a phosphatidylglycerophosphatase. These 2 products combine to produce a cardiolipin and an ethanolamine. The L-1 phosphatidyl-glycerol can also interact with cardiolipin synthase resulting in a glycerol and a cardiolipin.

References
PMID 26443744